One subsystem of AGORA2 Pseudomonas fluorescens A506, a genome-scale metabolic model of Pseudomonas fluorescens A506, version 2.01: 4 reactions and 4 genes.
Reactions are grouped by the subsystem they have in other AGORA2 strains.

- Adenine + 5-Phospho-alpha-D-ribose 1-diphosphate => AMP + Diphosphate in the cytoplasm. Adenine Phosphoribosyltransferase (EC 2.4.2.7, 2.4.2.8), encoded by PFLA506_RS19150.
- Guanine + 5-Phospho-alpha-D-ribose 1-diphosphate => GMP + Diphosphate in the cytoplasm. Guanine Phosphoribosyltransferase (EC 2.4.2.22, 2.4.2.7, 2.4.2.8), encoded by PFLA506_RS04425.
- Hypoxanthine + 5-Phospho-alpha-D-ribose 1-diphosphate => IMP + Diphosphate in the cytoplasm. Hypoxanthine Phosphoribosyltransferase (Hypoxanthine) (EC 2.4.2.8), encoded by PFLA506_RS04425.
- 5-Phospho-alpha-D-ribose 1-diphosphate + uracil => Diphosphate + UMP in the cytoplasm. uracil phosphoribosyltransferase (EC 2.4.2.9), encoded by (PFLA506_RS04420 or PFLA506_RS24995) and PFLA506_RS24995.

Genes: PFLA506_RS19150, PFLA506_RS04425, PFLA506_RS04420, PFLA506_RS24995

Subsystem: Nucleotide salvage pathway